One subsystem of reconB (resendislab/Modeling_Heterogeneity_Cancer_Metabolism_MICOM), a genome-scale metabolic model of Homo sapiens: 4 reactions.

- H2O + dolichyl beta-D-glucosyl phosphate -> 2 H+ + dolichyl phosphate(2-) + D-glucopyranose in the endoplasmic reticulum. Dolichyl-beta-D-glucosyl-phosphate dolichylphosphohydrolase (uterus) (EC 3.1.4.48), no gene assigned. PMID 12137737.
- dolichyl phosphate(2-) [endoplasmic reticulum] -> dolichyl phosphate(2-) [cytoplasm]. dolichol phosphate flippase (uterus), no gene assigned. PMID 12137737.
- dolichyl phosphate(2-) + UDP-D-glucose(2-) + H+ -> UDP(3-) + dolichyl beta-D-glucosyl phosphate in the cytoplasm. UDPglucose:dolichyl-phosphate beta-D-glucosyltransferase (uterus) (EC 2.4.1.117), no gene assigned. PMID 10359825, 8280060.
- dolichyl beta-D-glucosyl phosphate [cytoplasm] -> dolichyl beta-D-glucosyl phosphate [endoplasmic reticulum]. Dolichyl beta-D-glucosyl phosphate flippase (liver), no gene assigned. PMID 12137737.

Subsystem: N-glycan synthesis